One subsystem of MegaModel for ASV10593 from 2 GCFs (ModelSEED/ProjectNotebooks), a genome-scale metabolic model of an organism or community that the file does not name: 12 reactions and 2 genes.
The model file names no subsystems; reactions are grouped by the subsystem or pathway that their identifiers have in BiGG, VMH, KEGG or MetaCyc, so a group may be only a fragment of its pathway.

1. Orotidine-5-phosphate pyrophosphate phosphoribosyltransferase, EC 2.4.2.10
   Orotate + 5-Phospho-alpha-D-ribose 1-diphosphate => Orotidine 5-phosphate + Diphosphate  (cytosol)
   Genes: 1175629.3.1538_13.peg

2. cytidine kinase (dCTP:Cytidine), EC 2.7.1.48
   Cytidine + dCTP => CMP + dCDP + H+  (cytosol)
   Genes: Y15_RS0106425

3. cytidine kinase (dUTP:Cytidine), EC 2.7.1.48
   Cytidine + dUTP => CMP + dUDP + H+  (cytosol)
   Genes: Y15_RS0106425

4. cytidine kinase (dATP:Cytidine), EC 2.7.1.48
   Cytidine + dATP => CMP + dADP + H+  (cytosol)
   Genes: Y15_RS0106425

5. cytidine kinase (dGTP:Cytidine), EC 2.7.1.48
   Cytidine + dGTP => CMP + dGDP + H+  (cytosol)
   Genes: Y15_RS0106425

6. cytidine kinase (dTTP:Cytidine), EC 2.7.1.48
   Cytidine + dTTP => CMP + dTDP + H+  (cytosol)
   Genes: Y15_RS0106425

7. uridine kinase (UTP:Uridine), EC 2.7.1.48
   Uridine + UTP => H+ + UDP + UMP  (cytosol)
   Genes: Y15_RS0106425

8. uridine kinase (dCTP:Uridine), EC 2.7.1.48
   dCTP + Uridine => dCDP + H+ + UMP  (cytosol)
   Genes: Y15_RS0106425

9. uridine kinase (dUTP:Uridine), EC 2.7.1.48
   dUTP + Uridine => dUDP + H+ + UMP  (cytosol)
   Genes: Y15_RS0106425

10. uridine kinase (dATP:Uridine), EC 2.7.1.48
   dATP + Uridine => dADP + H+ + UMP  (cytosol)
   Genes: Y15_RS0106425

11. uridine kinase (dGTP:Uridine), EC 2.7.1.48
   dGTP + Uridine => dGDP + H+ + UMP  (cytosol)
   Genes: Y15_RS0106425

12. uridine kinase (dTTP:Uridine), EC 2.7.1.48
   dTTP + Uridine => dTDP + H+ + UMP  (cytosol)
   Genes: Y15_RS0106425

Genes: 1175629.3.1538_13.peg, Y15_RS0106425

Subsystem: Pyrimidine synthesis